One subsystem of ModelinRefCondition_26dap_LL (SystemsBioinformatics/cbmpy), a genome-scale metabolic model of an organism or community that the file does not name: 10 reactions.
The model file names no subsystems; reactions are grouped by the subsystem or pathway that their identifiers have in BiGG, VMH, KEGG or MetaCyc, so a group may be only a fragment of its pathway.

- H+ + UDPglucose + Sulfite → H2O + UDP-6-sulfoquinovose in the cytosol. UDP-6-sulfo-6-deoxyglucose sulfohydrolase (EC 3.13.1.1), no gene assigned.
- H2O + 1,2-Diacyl-sn-glycerol (dioctadec-9-12-dienoyl, n-C18_2) + UDP-6-sulfoquinovose → H+ + UDP + Sulfoquinovosyldiacylglycerol (n-C18_2) in the cytosol. sulfoquinovosyltransferase  (n-C18_2), no gene assigned.
- H2O + 1,2-Diacyl-sn-glycerol (dioctadecanoyl, n-C18_0) + UDP-6-sulfoquinovose → H+ + UDP + Sulfoquinovosyldiacylglycerol (n-C18_0) in the cytosol. sulfoquinovosyltransferase  (n-C18_0), no gene assigned.
- H2O + 1,2-Diacyl-sn-glycerol (dioctadec-9-enoyl, n-C18_1) + UDP-6-sulfoquinovose → H+ + UDP + Sulfoquinovosyldiacylglycerol (n-C18_1) in the cytosol. sulfoquinovosyltransferase  (n-C18_1), no gene assigned.
- H2O + 1,2-Diacyl-sn-glycerol (dioctadec-6-9-12-15-tetraenoyl, n-C18_4) + UDP-6-sulfoquinovose → H+ + UDP + Sulfoquinovosyldiacylglycerol (n-C18_4) in the cytosol. sulfoquinovosyltransferase  (n-C18_4), no gene assigned.
- H2O + 1,2-Diacyl-sn-glycerol (dioctadec-9-12-15-trienoyl, n-C18_3) + UDP-6-sulfoquinovose → H+ + UDP + Sulfoquinovosyldiacylglycerol (n-C18_3) in the cytosol. sulfoquinovosyltransferase  (n-C18_3), no gene assigned.
- H2O + 1,2-Diacyl-sn-glycerol (dihexadec-9-enoyl, n-C16_1) + UDP-6-sulfoquinovose → H+ + UDP + Sulfoquinovosyldiacylglycerol (n-C16_1) in the cytosol. sulfoquinovosyltransferase  (n-C16_1), no gene assigned.
- H2O + 1,2-Diacyl-sn-glycerol (dihexadecanoyl, n-C16_0) + UDP-6-sulfoquinovose → H+ + UDP + Sulfoquinovosyldiacylglycerol (n-C16_0) in the cytosol. sulfoquinovosyltransferase  (n-C16_0), no gene assigned.
- H2O + 1,2-Diacyl-sn-glycerol (dioctadec-11-enoyl, n-C18_1) + UDP-6-sulfoquinovose → H+ + UDP + Sulfoquinovosyldiacylglycerol (n-C18_1) in the cytosol. sulfoquinovosyltransferase  (n-C18_1), no gene assigned.
- H2O + 1,2-Diacyl-sn-glycerol (dioctadec-6-9-12-trienoyl, n-C18_3) + UDP-6-sulfoquinovose → H+ + UDP + Sulfoquinovosyldiacylglycerol (n-C18_3) in the cytosol. sulfoquinovosyltransferase  (n-C18_3), no gene assigned.

Subsystem: Sulfolipid Biosynthesis